A KEGG organism pathway
Organism: Curtobacterium sp. SGAir0471 (Prokaryotes > Bacteria > Actinomycetota > Curtobacterium)
Projected from a reference pathway through KEGG orthologs, so not all of it need apply to this organism.

## Reaction sequence 1
1. Phosphoenolpyruvate + D-Erythrose 4-phosphate => 2-Dehydro-3-deoxy-D-arabino-heptonate 7-phosphate. Phosphoenolpyruvate + D-Erythrose 4-phosphate + H2O <=> 2-Dehydro-3-deoxy-D-arabino-heptonate 7-phosphate + Orthophosphate (R01826, EC 2.5.1.54). Catalysed by 3-deoxy-7-phosphoheptulonate synthase: C1N91_06185.
2. 2-Dehydro-3-deoxy-D-arabino-heptonate 7-phosphate => 3-Dehydroquinate. 2-Dehydro-3-deoxy-D-arabino-heptonate 7-phosphate <=> 3-Dehydroquinate + Orthophosphate (R03083, EC 4.2.3.4). Catalysed by 3-dehydroquinate synthase: C1N91_08935.
3. 3-Dehydroquinate <=> 3-Dehydroshikimate. 3-Dehydroquinate <=> 3-Dehydroshikimate + H2O (R03084, EC 4.2.1.10). Catalysed by 3-dehydroquinate dehydratase II: aroQ (C1N91_11560).
4. 3-Dehydroshikimate <=> Shikimate. Shikimate + NADP+ <=> 3-Dehydroshikimate + NADPH + H+ (R02413, EC 1.1.1.25). Catalysed by shikimate dehydrogenase: C1N91_15925.
5. Shikimate => Shikimate 3-phosphate. ATP + Shikimate <=> ADP + Shikimate 3-phosphate (R02412, EC 2.7.1.71). Catalysed by shikimate kinase: C1N91_08940.
6. Shikimate 3-phosphate <=> 5-O-(1-Carboxyvinyl)-3-phosphoshikimate. Phosphoenolpyruvate + Shikimate 3-phosphate <=> Orthophosphate + 5-O-(1-Carboxyvinyl)-3-phosphoshikimate (R03460, EC 2.5.1.19). Catalysed by 3-phosphoshikimate 1-carboxyvinyltransferase: aroA (C1N91_09630).
7. 5-O-(1-Carboxyvinyl)-3-phosphoshikimate => Chorismate. 5-O-(1-Carboxyvinyl)-3-phosphoshikimate <=> Chorismate + Orthophosphate (R01714, EC 4.2.3.5). Catalysed by chorismate synthase: C1N91_08945.

## Reaction sequence 2
1. Chorismate => Anthranilate. Chorismate + Ammonia <=> Anthranilate + Pyruvate + H2O (R00985, EC 4.1.3.27). Catalysed by anthranilate synthase component I: C1N91_08805. Alternatively: Chorismate + L-Glutamine <=> Anthranilate + Pyruvate + L-Glutamate (R00986, EC 4.1.3.27). Catalysed by anthranilate synthase component I: C1N91_08805.
2. Anthranilate <=> N-(5-Phospho-D-ribosyl)anthranilate. N-(5-Phospho-D-ribosyl)anthranilate + Diphosphate <=> Anthranilate + 5-Phospho-alpha-D-ribose 1-diphosphate (R01073, EC 2.4.2.18). Catalysed by anthranilate phosphoribosyltransferase: trpD (C1N91_08275).
3. N-(5-Phospho-D-ribosyl)anthranilate <=> 1-(2-Carboxyphenylamino)-1-deoxy-D-ribulose 5-phosphate (R03509, EC 5.3.1.24). Catalysed by phosphoribosylanthranilate isomerase: C1N91_02255; phosphoribosyl isomerase A: C1N91_05365.
4. 1-(2-Carboxyphenylamino)-1-deoxy-D-ribulose 5-phosphate <=> Indoleglycerol phosphate. 1-(2-Carboxyphenylamino)-1-deoxy-D-ribulose 5-phosphate <=> Indoleglycerol phosphate + CO2 + H2O (R03508, EC 4.1.1.48). Catalysed by indole-3-glycerol phosphate synthase: C1N91_08790.
5. Indoleglycerol phosphate <=> L-Tryptophan. L-Serine + Indoleglycerol phosphate <=> L-Tryptophan + D-Glyceraldehyde 3-phosphate + H2O (R02722, EC 4.2.1.20). Catalysed by tryptophan synthase alpha chain: C1N91_08780; tryptophan synthase beta chain: trpB (C1N91_08785).

## Reaction sequence 3
1. Chorismate <=> Prephenate (R01715, EC 5.4.99.5). Catalysed by chorismate mutase: C1N91_02570; chorismate mutase: aroQ (C1N91_00640).
2. Prephenate => Phenylpyruvate. Prephenate <=> Phenylpyruvate + H2O + CO2 (R01373, EC 4.2.1.51). Catalysed by prephenate dehydratase: C1N91_12915.
3. Phenylpyruvate <=> L-Phenylalanine. L-Phenylalanine + 2-Oxoglutarate <=> Phenylpyruvate + L-Glutamate (R00694, EC 2.6.1.1, 2.6.1.9). Catalysed by aspartate aminotransferase: C1N91_06455, C1N91_07890, C1N91_11180; histidinol-phosphate aminotransferase: C1N91_01540, C1N91_05350.

## Reaction sequence 4
1. Chorismate <=> Prephenate. Reaction R01715 (C1N91_02570, aroQ), as in step 1 of reaction sequence 3.
2. Prephenate <=> 3-(4-Hydroxyphenyl)pyruvate. Prephenate + NAD+ <=> 3-(4-Hydroxyphenyl)pyruvate + CO2 + NADH + H+ (R01728, EC 1.3.1.12). Catalysed by prephenate dehydrogenase: C1N91_05395.
3. 3-(4-Hydroxyphenyl)pyruvate <=> L-Tyrosine. L-Tyrosine + 2-Oxoglutarate <=> 3-(4-Hydroxyphenyl)pyruvate + L-Glutamate (R00734, EC 2.6.1.1, 2.6.1.9). Catalysed by aspartate aminotransferase: C1N91_06455, C1N91_07890, C1N91_11180; histidinol-phosphate aminotransferase: C1N91_01540, C1N91_05350.

## Further reactions
- L-Arogenate => L-Phenylalanine. L-Arogenate <=> L-Phenylalanine + H2O + CO2 (R00691, EC 4.2.1.51). Catalysed by prephenate dehydratase: C1N91_12915.
- Indoleglycerol phosphate <=> Indole. Indoleglycerol phosphate <=> Indole + D-Glyceraldehyde 3-phosphate (R02340, EC 4.2.1.20). Catalysed by tryptophan synthase alpha chain: C1N91_08780; tryptophan synthase beta chain: trpB.
- Indole => L-Tryptophan. L-Serine + Indole <=> L-Tryptophan + H2O (R00674, EC 4.2.1.20). Catalysed by tryptophan synthase alpha chain: C1N91_08780; tryptophan synthase beta chain: trpB.

Name of this pathway: Phenylalanine, tyrosine and tryptophan biosynthesis - Curtobacterium sp. SGAir0471
KEGG pathway cug00400
Class: Metabolism > Amino acid metabolism

## Modules complete in this genome
- Shikimate pathway, phosphoenolpyruvate + erythrose-4P => chorismate (M00022)
